One subsystem of AGORA2 Streptococcus agalactiae LADL 05 108a, a genome-scale metabolic model of Streptococcus agalactiae LADL 05 108a, version 2.01: 3 reactions and 1 gene.

1. 3-Hydroxy-OPC4-CoA :NAD+ Oxidoreductase
   3-Hydroxy-OPC4-CoA + NAD+ ⇌ 3-Oxo-OPC4-CoA + H+ + NADH  (cytosol)
   Genes: QZ37_RS07125

2. 3-Hydroxy-OPC6-CoA:NAD+ Oxidoreductase
   3-Hydroxy-OPC6-CoA + NAD+ ⇌ 3-Oxo-OPC6-CoA + H+ + NADH  (cytosol)
   Genes: QZ37_RS07125

3. 3-Hydroxy-OPC8-CoA:NAD+ Oxidoreductase
   3-Hydroxy-OPC8-CoA + NAD+ ⇌ 3-Oxo-OPC8-CoA + H+ + NADH  (cytosol)
   Genes: QZ37_RS07125

Subsystem: Fatty acid biosynthesis